A KEGG organism pathway
Organism: Corynebacterium glutamicum MB001 (Prokaryotes > Bacteria > Actinomycetota > Corynebacterium)
Projected from a reference pathway through KEGG orthologs, so not all of it need apply to this organism.

[Reaction sequence 1]
1. 5-Phospho-alpha-D-ribose 1-diphosphate <=> 1-(5-Phospho-D-ribosyl)-ATP. 1-(5-Phospho-D-ribosyl)-ATP + Diphosphate <=> ATP + 5-Phospho-alpha-D-ribose 1-diphosphate (R01071, EC 2.4.2.17). Catalysed by ATP phosphoribosyltransferase: hisG (cgp_1698).
2. 1-(5-Phospho-D-ribosyl)-ATP => Phosphoribosyl-AMP. 1-(5-Phospho-D-ribosyl)-ATP + H2O <=> Phosphoribosyl-AMP + Diphosphate (R04035, EC 3.6.1.31). Catalysed by phosphoribosyl-ATP pyrophosphohydrolase: hisE (cgp_1699).
3. Phosphoribosyl-AMP => 5-(5-Phospho-D-ribosylaminoformimino)-1-(5-phosphoribosyl)-imidazole-4-carboxamide. Phosphoribosyl-AMP + H2O <=> 5-(5-Phospho-D-ribosylaminoformimino)-1-(5-phosphoribosyl)-imidazole-4-carboxamide (R04037, EC 3.5.4.19). Catalysed by phosphoribosyl-AMP cyclohydrolase: cgp_2296.
4. 5-(5-Phospho-D-ribosylaminoformimino)-1-(5-phosphoribosyl)-imidazole-4-carboxamide <=> N-(5'-Phospho-D-1'-ribulosylformimino)-5-amino-1-(5''-phospho-D-ribosyl)-4-imidazolecarboxamide (R04640, EC 5.3.1.16). Catalysed by phosphoribosyl isomerase A: hisA (cgp_2299).
5. N-(5'-Phospho-D-1'-ribulosylformimino)-5-amino-1-(5''-phospho-D-ribosyl)-4-imidazolecarboxamide => D-erythro-1-(Imidazol-4-yl)glycerol 3-phosphate. N-(5'-Phospho-D-1'-ribulosylformimino)-5-amino-1-(5''-phospho-D-ribosyl)-4-imidazolecarboxamide + L-Glutamine <=> D-erythro-1-(Imidazol-4-yl)glycerol 3-phosphate + 1-(5'-Phosphoribosyl)-5-amino-4-imidazolecarboxamide + L-Glutamate (R04558, EC 4.3.2.10). Catalysed by imidazole glycerol-phosphate synthase subunit HisF: hisF (cgp_2297); imidazole glycerol-phosphate synthase subunit HisH: hisH (cgp_2300).
6. D-erythro-1-(Imidazol-4-yl)glycerol 3-phosphate => 3-(Imidazol-4-yl)-2-oxopropyl phosphate. D-erythro-1-(Imidazol-4-yl)glycerol 3-phosphate <=> 3-(Imidazol-4-yl)-2-oxopropyl phosphate + H2O (R03457, EC 4.2.1.19). Catalysed by imidazoleglycerol-phosphate dehydratase: hisB (cgp_2303).
7. 3-(Imidazol-4-yl)-2-oxopropyl phosphate <=> L-Histidinol phosphate. L-Histidinol phosphate + 2-Oxoglutarate <=> 3-(Imidazol-4-yl)-2-oxopropyl phosphate + L-Glutamate (R03243, EC 2.6.1.9). Catalysed by histidinol-phosphate aminotransferase: pat (cgp_0267), hisC (cgp_2304).
8. L-Histidinol phosphate => L-Histidinol. L-Histidinol phosphate + H2O <=> L-Histidinol + Orthophosphate (R03013, EC 3.1.3.15). Catalysed by histidinol-phosphatase: hisN (cgp_0910).
9. L-Histidinol => L-Histidinal. L-Histidinol + NAD+ <=> L-Histidinal + NADH + H+ (R03012, EC 1.1.1.23). Catalysed by histidinol dehydrogenase: hisD (cgp_2305).
10. L-Histidinal => L-Histidine. L-Histidinal + H2O + NAD+ <=> L-Histidine + NADH + H+ (R01163, EC 1.1.1.23). Catalysed by histidinol dehydrogenase: hisD.

[Further reactions]
* Imidazole-4-acetaldehyde => Imidazole-4-acetate. Imidazole-4-acetaldehyde + NAD+ + H2O <=> Imidazole-4-acetate + NADH + H+ (R04065, EC 1.2.1.3). Catalysed by aldehyde dehydrogenase (NAD+): betB (cgp_0637), cgp_2953.

This pathway is Histidine metabolism - Corynebacterium glutamicum MB001.
KEGG pathway cgm00340
Class: Metabolism > Amino acid metabolism

[Modules complete in this genome]
* Histidine biosynthesis, PRPP => histidine (M00026)
